Butanoate metabolism in Enterococcus faecalis RMC5
Subsystem of AGORA2 Enterococcus faecalis RMC5, a genome-scale metabolic model of Enterococcus faecalis RMC5, version 2.01. It holds 3 reactions and 2 genes.

- (S)-2-Acetolactate + H+ => (R)-Acetoin + CO2 in the cytosol. acetolactate decarboxylase (EC 4.1.1.5), encoded by WMI_RS08850.
- (R)-Acetoin + CoA + NAD+ <=> Acetaldehyde + Acetyl-CoA + H+ + NADH in the cytosol. acetoin dehydrogenase complex (EC 2.3.1.190), no gene assigned.
- ATP + Butyrate <=> ADP + Butanoyl phosphate in the cytosol. Butyrate kinase, reversible (EC 2.7.2.7), encoded by WMI_RS10710.

Genes: WMI_RS08850, WMI_RS10710